Cardiolipin Biosynthesis CL(8:0/15:0/i-17:0/a-21:0) (SMP0231905, PW233648)

Organism: Homo sapiens
Category: Metabolite Pathway / Metabolic

Reactions among these elements
1. Dihydroxyacetone phosphate + NADH => Glycerol 3-phosphate + NAD; catalyst: Glycerol-3-phosphate dehydrogenase [NAD(+)], cytoplasmic (GPD1)
2. Octanoyl-CoA + Glycerol 3-phosphate => Coenzyme A + LysoPA(8:0/0:0); catalyst: Glycerol-3-phosphate acyltransferase (GPAM)
3. LysoPA(8:0/0:0) + Pentadecanoyl-CoA => Coenzyme A + PA(8:0/15:0); catalyst: 1-Acyl-sn-glycerol-3-phosphate acyltransferase epsilon

Proteins
Glycerol-3-phosphate dehydrogenase [NAD(+)], cytoplasmic (GPD1, P21695); 1-Acyl-sn-glycerol-3-phosphate acyltransferase epsilon (AGPAT5, Q9NUQ2); Phosphatidate cytidylyltransferase 2 (CDS2, O95674); CDP-diacylglycerol--glycerol-3-phosphate 3-phosphatidyltransferase, mitochondrial (PGS1, Q32NB8); Phosphatidylglycerophosphatase and protein-tyrosine phosphatase 1 (PTPMT1, Q8WUK0); Cardiolipin synthase (CRLS1, Q9UJA2); Glycerol-3-phosphate acyltransferase

Genes in the diagram
GPAM

Metabolites
CDP-DG(i-17:0/a-21:0); Coenzyme A; Cytidine monophosphate; Cytidine triphosphate; Dihydroxyacetone phosphate; Glycerol 3-phosphate; Hydrogen Ion; LysoPA(8:0/0:0); NAD; NADH; Octanoyl-CoA; PA(8:0/15:0); Pentadecanoyl-CoA; PG(16:0/16:0); Phosphate; Pyrophosphate; Water

Summary
Cardiolipin (CL) is an important component of the inner mitochondrial membrane where it constitutes about 20% of the total lipid composition. It is essential for the optimal function of numerous enzymes that are involved in mitochondrial energy metabolism (Wikipedia). Cardiolipin biosynthesis occurs mainly in the mitochondria, but there also exists an alternative synthesis route for CDP-diacylglycerol that takes place in the endoplasmic reticulum. This second route may supplement this pathway. All membrane-localized enzymes are coloured dark green in the image. First, dihydroxyacetone phosphate (or glycerone phosphate) from glycolysis is used by the cytosolic enzyme glycerol-3-phosphate dehydrogenase [NAD(+)] to synthesize sn-glycerol 3-phosphate. Second, the mitochondrial outer membrane enzyme glycerol-3-phosphate acyltransferase esterifies an acyl-group to the sn-1 position of sn-glycerol 3-phosphate to form 1-acyl-sn-glycerol 3-phosphate (lysophosphatidic acid or LPA). Third, the enzyme 1-acyl-sn-glycerol-3-phosphate acyltransferase converts LPA into phosphatidic acid (PA or 1,2-diacyl-sn-glycerol 3-phosphate) by esterifying an acyl-group to the sn-2 position of the glycerol backbone. PA is then transferred to the inner mitochondrial membrane to continue cardiolipin synthesis. Fourth, magnesium-dependent phosphatidate cytidylyltransferase catalyzes the conversion of PA into CDP-diacylglycerol. Fifth, CDP-diacylglycerol--glycerol-3-phosphate 3-phosphatidyltransferase synthesizes phosphatidylglycerophosphate (PGP). Sixth, phosphatidylglycerophosphatase and protein-tyrosine phosphatase dephosphorylates PGP to form phosphatidylglycerol (PG). Last, cardiolipin synthase catalyzes the synthesis of cardiolipin by transferring a phosphatidyl group from a second CDP-diacylglycerol to PG. It requires a divalent metal cation cofactor.

References
PMID 24549054, PMID 7772607, PMID 14702039, PMID 17974005, PMID 15164054, PMID 10997877